iECW_1372 (pascalaldo/bigg_models_data): Cell Envelope Biosynthesis
Organism: an organism or community that the file does not name
132 reactions and 49 genes.
The model file names no subsystems; reactions are grouped by the subsystem or pathway that their identifiers have in BiGG, VMH, KEGG or MetaCyc, so a group may be only a fragment of its pathway.

- Acetoacetyl-ACP + H+ + NADPH <-> (3R)-3-Hydroxyacyl-[acyl-carrier protein] + NADP+ in the cytosol. 3-oxoacyl-[acyl-carrier-protein] reductase (n-C4:0) (EC 1.1.1.100), encoded by ECW_m1201.
- (3R)-3-Hydroxyacyl-[acyl-carrier protein] -> But-2-enoyl-[acyl-carrier protein] + H2O in the cytosol. 3-hydroxyacyl-[acyl-carrier-protein] dehydratase (n-C4:0) (EC 4.2.1.58), encoded by ECW_m1064 or ECW_m0176.
- But-2-enoyl-[acyl-carrier protein] + H+ + NADH -> Butyryl-ACP (n-C4:0ACP) + NAD+ in the cytosol. enoyl-[acyl-carrier-protein] reductase (NADH) (n-C4:0) (EC 2.3.1.-), encoded by ECW_m1384.
- Butyryl-ACP (n-C4:0ACP) + H+ + Malonyl-[acyl-carrier protein] -> 3-Oxohexanoyl-[acyl-carrier protein] + acyl carrier protein + CO2 in the cytosol. 3-oxoacyl-[acyl-carrier-protein] synthase (n-C6:0) (EC 2.3.1.86), encoded by ECW_m1203 or ECW_m2512.
- 3-Oxohexanoyl-[acyl-carrier protein] + H+ + NADPH <-> (R)-3-Hydroxyhexanoyl-[acyl-carrier protein] + NADP+ in the cytosol. 3-oxoacyl-[acyl-carrier-protein] reductase (n-C6:0) (EC 1.1.1.100, 2.3.1.-, 2.3.1.85), encoded by ECW_m1201.
- (R)-3-Hydroxyhexanoyl-[acyl-carrier protein] -> H2O + trans-Hex-2-enoyl-[acyl-carrier protein] in the cytosol. 3-hydroxyacyl-[acyl-carrier-protein] dehydratase (n-C6:0) (EC 2.3.1.-, 2.3.1.85, 2.3.1.86), encoded by ECW_m1064 or ECW_m0176.
- H+ + NADH + trans-Hex-2-enoyl-[acyl-carrier protein] -> Hexanoyl-ACP (n-C6:0ACP) + NAD+ in the cytosol. enoyl-[acyl-carrier-protein] reductase (NADH) (n-C6:0) (EC 2.3.1.-), encoded by ECW_m1384.
- H+ + Hexanoyl-ACP (n-C6:0ACP) + Malonyl-[acyl-carrier protein] -> 3-Oxooctanoyl-[acyl-carrier protein] + acyl carrier protein + CO2 in the cytosol. 3-oxoacyl-[acyl-carrier-protein] synthase (n-C8:0) (EC 2.3.1.86), encoded by ECW_m2512 or ECW_m1203.
- 3-Oxooctanoyl-[acyl-carrier protein] + H+ + NADPH <-> (R)-3-Hydroxyoctanoyl-[acyl-carrier protein] + NADP+ in the cytosol. 3-oxoacyl-[acyl-carrier-protein] reductase (n-C8:0) (EC 1.1.1.100, 2.3.1.-, 2.3.1.85), encoded by ECW_m1201.
- (R)-3-Hydroxyoctanoyl-[acyl-carrier protein] -> H2O + trans-Oct-2-enoyl-[acyl-carrier protein] in the cytosol. 3-hydroxyacyl-[acyl-carrier-protein] dehydratase (n-C8:0) (EC 2.3.1.-, 2.3.1.85, 2.3.1.86), encoded by ECW_m1064 or ECW_m0176.
- H+ + NADH + trans-Oct-2-enoyl-[acyl-carrier protein] -> NAD+ + Octanoyl-ACP (n-C8:0ACP) in the cytosol. enoyl-[acyl-carrier-protein] reductase (NADH) (n-C8:0) (EC 2.3.1.-), encoded by ECW_m1384.
- H+ + Malonyl-[acyl-carrier protein] + Octanoyl-ACP (n-C8:0ACP) -> 3-Oxodecanoyl-[acyl-carrier protein] + acyl carrier protein + CO2 in the cytosol. 3-oxoacyl-[acyl-carrier-protein] synthase (n-C10:0) (EC 2.3.1.86), encoded by ECW_m2512 or ECW_m1203.
- 3-Oxodecanoyl-[acyl-carrier protein] + H+ + NADPH <-> (R)-3-Hydroxydecanoyl-[acyl-carrier protein] + NADP+ in the cytosol. 3-oxoacyl-[acyl-carrier-protein] reductase (n-C10:0) (EC 1.1.1.100, 2.3.1.-, 2.3.1.85), encoded by ECW_m1201.
- (R)-3-Hydroxydecanoyl-[acyl-carrier protein] -> H2O + trans-Dec-2-enoyl-[acyl-carrier protein] in the cytosol. 3-hydroxyacyl-[acyl-carrier-protein] dehydratase (n-C10:0) (EC 2.3.1.-, 2.3.1.85, 2.3.1.86), encoded by ECW_m1064 or ECW_m0176.
- H+ + NADH + trans-Dec-2-enoyl-[acyl-carrier protein] -> Decanoyl-ACP (n-C10:0ACP) + NAD+ in the cytosol. enoyl-[acyl-carrier-protein] reductase (NADH) (n-C10:0) (EC 2.3.1.-), encoded by ECW_m1384.
- Decanoyl-ACP (n-C10:0ACP) + H+ + Malonyl-[acyl-carrier protein] -> 3-Oxododecanoyl-[acyl-carrier protein] + acyl carrier protein + CO2 in the cytosol. 3-oxoacyl-[acyl-carrier-protein] synthase (n-C12:0) (EC 2.3.1.86), encoded by ECW_m1203 or ECW_m2512.
- 3-Oxododecanoyl-[acyl-carrier protein] + H+ + NADPH <-> (R)-3-Hydroxydodecanoyl-[acyl-carrier protein] + NADP+ in the cytosol. 3-oxoacyl-[acyl-carrier-protein] reductase (n-C12:0) (EC 1.1.1.100, 2.3.1.-, 2.3.1.85), encoded by ECW_m1201.
- (R)-3-Hydroxydodecanoyl-[acyl-carrier protein] -> H2O + trans-Dodec-2-enoyl-[acyl-carrier protein] in the cytosol. 3-hydroxyacyl-[acyl-carrier-protein] dehydratase (n-C12:0) (EC 2.3.1.-, 2.3.1.85, 2.3.1.86), encoded by ECW_m0176 or ECW_m1064.
- H+ + NADH + trans-Dodec-2-enoyl-[acyl-carrier protein] -> Dodecanoyl-ACP (n-C12:0ACP) + NAD+ in the cytosol. enoyl-[acyl-carrier-protein] reductase (NADH) (n-C12:0) (EC 2.3.1.-), encoded by ECW_m1384.
- Dodecanoyl-ACP (n-C12:0ACP) + H+ + Malonyl-[acyl-carrier protein] -> 3-Oxotetradecanoyl-[acyl-carrier protein] + acyl carrier protein + CO2 in the cytosol. 3-oxoacyl-[acyl-carrier-protein] synthase (n-C14:0) (EC 2.3.1.86), encoded by ECW_m2512 or ECW_m1203.
- 3-Oxotetradecanoyl-[acyl-carrier protein] + H+ + NADPH <-> (R)-3-Hydroxytetradecanoyl-[acyl-carrier protein] + NADP+ in the cytosol. 3-oxoacyl-[acyl-carrier-protein] reductase (n-C14:0) (EC 1.1.1.100, 2.3.1.-, 2.3.1.85), encoded by ECW_m1201.
- (R)-3-Hydroxytetradecanoyl-[acyl-carrier protein] -> H2O + trans-Tetradec-2-enoyl-[acyl-carrier protein] in the cytosol. 3-hydroxyacyl-[acyl-carrier-protein] dehydratase (n-C14:0) (EC 2.3.1.-, 2.3.1.85, 2.3.1.86), encoded by ECW_m1064 or ECW_m0176.
- H+ + NADH + trans-Tetradec-2-enoyl-[acyl-carrier protein] -> Myristoyl-ACP (n-C14:0ACP) + NAD+ in the cytosol. enoyl-[acyl-carrier-protein] reductase (NADH) (n-C14:0) (EC 2.3.1.-), encoded by ECW_m1384.
- H+ + Malonyl-[acyl-carrier protein] + Myristoyl-ACP (n-C14:0ACP) -> 3-Oxohexadecanoyl-[acyl-carrier protein] + acyl carrier protein + CO2 in the cytosol. 3-oxoacyl-[acyl-carrier-protein] synthase (n-C16:0) (EC 2.3.1.86), encoded by ECW_m2512 or ECW_m1203.
- 3-Oxohexadecanoyl-[acyl-carrier protein] + H+ + NADPH <-> R-3-hydroxypalmitoyl-[acyl-carrier protein] + NADP+ in the cytosol. 3-oxoacyl-[acyl-carrier-protein] reductase (n-C16:0) (EC 1.1.1.100, 2.3.1.-, 2.3.1.85), encoded by ECW_m1201.
- R-3-hydroxypalmitoyl-[acyl-carrier protein] -> H2O + trans-Hexadec-2-enoyl-[acyl-carrier protein] in the cytosol. 3-hydroxyacyl-[acyl-carrier-protein] dehydratase (n-C16:0) (EC 2.3.1.-, 2.3.1.85, 2.3.1.86), encoded by ECW_m1064 or ECW_m0176.
- H+ + NADH + trans-Hexadec-2-enoyl-[acyl-carrier protein] -> NAD+ + Palmitoyl-ACP (n-C16:0ACP) in the cytosol. enoyl-[acyl-carrier-protein] reductase (NADH) (n-C16:0) (EC 1.3.1.9), encoded by ECW_m1384.
- H+ + Malonyl-[acyl-carrier protein] + Palmitoyl-ACP (n-C16:0ACP) -> 3-Oxooctadecanoyl-[acyl-carrier protein] + acyl carrier protein + CO2 in the cytosol. 3-oxoacyl-[acyl-carrier-protein] synthase (n-C18:0) (EC 2.3.1.41), encoded by ECW_m1203 or ECW_m2512.
- 3-Oxooctadecanoyl-[acyl-carrier protein] + H+ + NADPH <-> (R)-3-Hydroxyoctadecanoyl-[acyl-carrier protein] + NADP+ in the cytosol. 3-oxoacyl-[acyl-carrier-protein] reductase (n-C18:0) (EC 1.1.1.100), encoded by ECW_m1201.
- (R)-3-Hydroxyoctadecanoyl-[acyl-carrier protein] -> H2O + trans-octadec-2-enoyl-[acyl-carrier protein] in the cytosol. 3-hydroxyacyl-[acyl-carrier-protein] dehydratase (n-C18:0) (EC 2.3.1.-, 4.2.1.-, 4.2.1.61), encoded by ECW_m1064 or ECW_m0176.
- H+ + NADH + trans-octadec-2-enoyl-[acyl-carrier protein] -> NAD+ + Octadecanoyl-ACP (n-C18:0ACP) in the cytosol. enoyl-[acyl-carrier-protein] reductase (NADH) (n-C18:0) (EC 1.3.1.9), encoded by ECW_m1384.
- H+ + NADPH + trans-octadec-2-enoyl-[acyl-carrier protein] -> NADP+ + Octadecanoyl-ACP (n-C18:0ACP) in the cytosol. enoyl-[acyl-carrier-protein] reductase (NADPH) (n-C18:0) (EC 1.3.1.10), encoded by ECW_m1384.
- acyl carrier protein + ATP + tetradecanoate (n-C14:0) -> AMP + Myristoyl-ACP (n-C14:0ACP) + Diphosphate in the cytosol. acyl-[acyl-carrier-protein] synthetase (n-C14:0) (EC 6.2.1.20), encoded by ECW_m3079 and ECW_m1202.
- H2O + Myristoyl-ACP (n-C14:0ACP) -> acyl carrier protein + H+ + tetradecanoate (n-C14:0) in the cytosol. fatty-acyl-ACP hydrolase (EC 3.1.2.14), encoded by ECW_m0473.
- acyl carrier protein + ATP + tetradecenoate (n-C14:1) -> AMP + Diphosphate + cis-tetradec-7-enoyl-[acyl-carrier protein] (n-C14:1) in the cytosol. acyl-[acyl-carrier-protein] synthetase  (n-C14:1) (EC 6.2.1.20), encoded by ECW_m3079 and ECW_m1202.
- H+ + Malonyl-[acyl-carrier protein] + cis-tetradec-7-enoyl-[acyl-carrier protein] (n-C14:1) -> 3-oxo-cis-palm-9-eoyl-[acyl-carrier protein] + acyl carrier protein + CO2 in the cytosol. 3-oxoacyl-[acyl-carrier-protein] synthase (n-C16:1) (EC 2.3.1.41), encoded by ECW_m2512.
- 3-oxo-cis-palm-9-eoyl-[acyl-carrier protein] + H+ + NADPH -> (R)-3-hydroxy-cis-palm-9-eoyl-[acyl-carrier protein] + NADP+ in the cytosol. 3-oxoacyl-[acyl-carrier-protein] reductase (n-C16:1) (EC 1.1.1.100), encoded by ECW_m1201.
- (R)-3-hydroxy-cis-palm-9-eoyl-[acyl-carrier protein] -> H2O + trans-3-cis-9-palmitoleoyl-[acyl-carrier protein] in the cytosol. 3-hydroxyacyl-[acyl-carrier-protein] dehydratase (n-C16:1) (EC 4.2.1.61), encoded by ECW_m0176 or ECW_m1064.
- H+ + NADH + trans-3-cis-9-palmitoleoyl-[acyl-carrier protein] -> cis-hexadec-9-enoyl-[acyl-carrier protein] (n-C16:1) + NAD+ in the cytosol. enoyl-[acyl-carrier-protein] reductase (NADH) (n-C16:1) (EC 1.3.1.9), encoded by ECW_m1384.
- H+ + cis-hexadec-9-enoyl-[acyl-carrier protein] (n-C16:1) + Malonyl-[acyl-carrier protein] -> 3-oxo-cis-vacc-11-enoyl-[acyl-carrier protein] + acyl carrier protein + CO2 in the cytosol. 3-oxoacyl-[acyl-carrier-protein] synthase (n-C18:1) (EC 2.3.1.179), encoded by ECW_m1203.
- 3-oxo-cis-vacc-11-enoyl-[acyl-carrier protein] + H+ + NADPH -> (R)-3-hydroxy-cis-vacc-11-enoyl-[acyl-carrier protein] + NADP+ in the cytosol. 3-oxoacyl-[acyl-carrier-protein] reductase (n-C18:1) (EC 1.1.1.100), encoded by ECW_m1201.
- (R)-3-hydroxy-cis-vacc-11-enoyl-[acyl-carrier protein] -> H2O + trans-3-cis-11-vacceoyl-[acyl-carrier protein] in the cytosol. 3-hydroxyacyl-[acyl-carrier-protein] dehydratase (n-C18:1) (EC 4.2.1.61), encoded by ECW_m1064 or ECW_m0176.
- H+ + NADH + trans-3-cis-11-vacceoyl-[acyl-carrier protein] -> NAD+ + cis-octadec-11-enoyl-[acyl-carrier protein] (n-C18:1) in the cytosol. enoyl-[acyl-carrier-protein] reductase (NADH) (n-C18:1) (EC 1.3.1.9), encoded by ECW_m1384.
- H+ + NADPH + trans-3-cis-11-vacceoyl-[acyl-carrier protein] -> NADP+ + cis-octadec-11-enoyl-[acyl-carrier protein] (n-C18:1) in the cytosol. enoyl-[acyl-carrier-protein] reductase (NADPH) (n-C18:1) (EC 1.3.1.10), encoded by ECW_m1384.
- acyl carrier protein + ATP + Hexadecanoate (n-C16:0) -> AMP + Palmitoyl-ACP (n-C16:0ACP) + Diphosphate in the cytosol. acyl-[acyl-carrier-protein] synthetase  (n-C16:0) (EC 6.2.1.20), encoded by ECW_m3079 and ECW_m1202.
- H2O + Palmitoyl-ACP (n-C16:0ACP) -> acyl carrier protein + H+ + Hexadecanoate (n-C16:0) in the cytosol. fatty-acyl-ACP hydrolase (EC 3.1.2.14), encoded by ECW_m0473.
- acyl carrier protein + ATP + Hexadecenoate (n-C16:1) -> AMP + cis-hexadec-9-enoyl-[acyl-carrier protein] (n-C16:1) + Diphosphate in the cytosol. acyl-[acyl-carrier-protein] synthetase  (n-C16:1), encoded by ECW_m3079 and ECW_m1202.
- H2O + cis-hexadec-9-enoyl-[acyl-carrier protein] (n-C16:1) -> acyl carrier protein + H+ + Hexadecenoate (n-C16:1) in the cytosol. fatty-acyl-ACP hydrolase (EC 3.1.2.14), encoded by ECW_m0473.
- acyl carrier protein + ATP + octadecenoate (n-C18:1) -> AMP + cis-octadec-11-enoyl-[acyl-carrier protein] (n-C18:1) + Diphosphate in the cytosol. acyl-[acyl-carrier-protein] synthetase  (n-C18:1), encoded by ECW_m3079 and ECW_m1202.
- acyl carrier protein + ATP + octadecanoate (n-C18:0) -> AMP + Octadecanoyl-ACP (n-C18:0ACP) + Diphosphate in the cytosol. acyl-[acyl-carrier-protein] synthetase  (n-C18:0) (EC 6.2.1.20), encoded by ECW_m3079 and ECW_m1202.
- acyl carrier protein + ATP + Dodecanoate (n-C12:0) -> AMP + Dodecanoyl-ACP (n-C12:0ACP) + Diphosphate in the cytosol. acyl-[acyl-carrier-protein] synthetase  (n-C12:0) (EC 6.2.1.), encoded by ECW_m3079 and ECW_m1202.
- Dodecanoyl-ACP (n-C12:0ACP) + H2O -> acyl carrier protein + Dodecanoate (n-C12:0) + H+ in the cytosol. fatty-acyl-ACP hydrolase (EC 3.1.2.21), encoded by ECW_m0473.
- acyl carrier protein + ATP + Decanoate (n-C10:0) -> AMP + Decanoyl-ACP (n-C10:0ACP) + Diphosphate in the cytosol. acyl-[acyl-carrier-protein] synthetase  (n-C10:0) (EC 6.2.1.20), encoded by ECW_m3079 and ECW_m1202.
- Decanoyl-ACP (n-C10:0ACP) + H2O -> acyl carrier protein + Decanoate (n-C10:0) + H+ in the cytosol. fatty-acyl-ACP hydrolase (EC 3.1.2.21), encoded by ECW_m0473.
- acyl carrier protein + ATP + octanoate (n-C8:0) -> AMP + Octanoyl-ACP (n-C8:0ACP) + Diphosphate in the cytosol. acyl-[acyl-carrier-protein] synthetase  (n-C8:0) (EC 6.2.1.), encoded by ECW_m3079 and ECW_m1202.
- H2O + Octanoyl-ACP (n-C8:0ACP) -> acyl carrier protein + H+ + octanoate (n-C8:0) in the cytosol. fatty-acyl-ACP hydrolase (EC 3.1.2.21), encoded by ECW_m0473.
- H+ + NADPH + trans-3-cis-9-palmitoleoyl-[acyl-carrier protein] -> cis-hexadec-9-enoyl-[acyl-carrier protein] (n-C16:1) + NADP+ in the cytosol. enoyl-[acyl-carrier-protein] reductase (NADPH) (n-C16:1) (EC 1.3.1.10), encoded by ECW_m1384.
- H2O + cis-tetradec-7-enoyl-[acyl-carrier protein] (n-C14:1) -> acyl carrier protein + H+ + tetradecenoate (n-C14:1) in the cytosol. fatty-acyl-ACP hydrolase (EC 3.1.2.14), encoded by ECW_m0473.
- H+ + NADPH + trans-Hexadec-2-enoyl-[acyl-carrier protein] -> NADP+ + Palmitoyl-ACP (n-C16:0ACP) in the cytosol. enoyl-[acyl-carrier-protein] reductase (NADPH) (n-C16:0) (EC 1.3.1.10), encoded by ECW_m1384.
- H+ + NADPH + trans-Tetradec-2-enoyl-[acyl-carrier protein] -> Myristoyl-ACP (n-C14:0ACP) + NADP+ in the cytosol. enoyl-[acyl-carrier-protein] reductase (NADPH) (n-C14:0) (EC 2.3.1.86), encoded by ECW_m1384.
- H+ + NADPH + trans-Dodec-2-enoyl-[acyl-carrier protein] -> Dodecanoyl-ACP (n-C12:0ACP) + NADP+ in the cytosol. enoyl-[acyl-carrier-protein] reductase (NADPH) (n-C12:0) (EC 2.3.1.86), encoded by ECW_m1384.
- H+ + NADPH + trans-Dec-2-enoyl-[acyl-carrier protein] -> Decanoyl-ACP (n-C10:0ACP) + NADP+ in the cytosol. enoyl-[acyl-carrier-protein] reductase (NADPH) (n-C10:0) (EC 2.3.1.86), encoded by ECW_m1384.
- trans-Dec-2-enoyl-[acyl-carrier protein] <-> cis-dec-3-enoyl-[acyl-carrier protein] (n-C10:1) in the cytosol. trans-2-decenoyl-ACP isomerase, encoded by ECW_m1064.
- cis-dec-3-enoyl-[acyl-carrier protein] (n-C10:1) + H+ + Malonyl-[acyl-carrier protein] -> 3-oxo-cis-dodec-5-enoyl-[acyl-carrier protein] + acyl carrier protein + CO2 in the cytosol. 3-oxoacyl-[acyl-carrier-protein] synthase (n-C12:1) (EC 2.3.1.41), encoded by ECW_m2512.
- 3-oxo-cis-dodec-5-enoyl-[acyl-carrier protein] + H+ + NADPH -> (R)-3-hydroxy-cis-dodec-5-enoyl-[acyl-carrier protein] + NADP+ in the cytosol. 3-oxoacyl-[acyl-carrier-protein] reductase (n-C12:1) (EC 1.1.1.100), encoded by ECW_m1201.
- (R)-3-hydroxy-cis-dodec-5-enoyl-[acyl-carrier protein] -> H2O + trans-3-cis-5-dodecenoyl-[acyl-carrier protein] in the cytosol. 3-hydroxyacyl-[acyl-carrier-protein] dehydratase (n-C12:1) (EC 4.2.1.61), encoded by ECW_m0176 or ECW_m1064.
- H+ + NADH + trans-3-cis-5-dodecenoyl-[acyl-carrier protein] -> cis-dodec-5-enoyl-[acyl-carrier protein] (n-C12:1) + NAD+ in the cytosol. enoyl-[acyl-carrier-protein] reductase (NADH) (n-C12:1) (EC 1.3.1.9), encoded by ECW_m1384.
- cis-dodec-5-enoyl-[acyl-carrier protein] (n-C12:1) + H+ + Malonyl-[acyl-carrier protein] -> 3-oxo-cis-myristol-7-eoyl-[acyl-carrier protein] + acyl carrier protein + CO2 in the cytosol. 3-oxoacyl-[acyl-carrier-protein] synthase (n-C14:1) (EC 2.3.1.41), encoded by ECW_m2512.
- 3-oxo-cis-myristol-7-eoyl-[acyl-carrier protein] + H+ + NADPH -> (R)-3-hydroxy-cis-myristol-7-eoyl-[acyl-carrier protein] + NADP+ in the cytosol. 3-oxoacyl-[acyl-carrier-protein] reductase (n-C14:1) (EC 1.1.1.100), encoded by ECW_m1201.
- (R)-3-hydroxy-cis-myristol-7-eoyl-[acyl-carrier protein] -> H2O + trans-3-cis-7-myristoleoyl-[acyl-carrier protein] in the cytosol. 3-hydroxyacyl-[acyl-carrier-protein] dehydratase (n-C14:1) (EC 4.2.1.61), encoded by ECW_m1064 or ECW_m0176.
- H+ + NADH + trans-3-cis-7-myristoleoyl-[acyl-carrier protein] -> NAD+ + cis-tetradec-7-enoyl-[acyl-carrier protein] (n-C14:1) in the cytosol. enoyl-[acyl-carrier-protein] reductase (NADH) (n-C14:1) (EC 1.3.1.9), encoded by ECW_m1384.
- H+ + NADPH + trans-3-cis-7-myristoleoyl-[acyl-carrier protein] -> NADP+ + cis-tetradec-7-enoyl-[acyl-carrier protein] (n-C14:1) in the cytosol. enoyl-[acyl-carrier-protein] reductase (NADPH) (n-C14:1) (EC 1.3.1.10), encoded by ECW_m1384.
- H+ + NADPH + trans-3-cis-5-dodecenoyl-[acyl-carrier protein] -> cis-dodec-5-enoyl-[acyl-carrier protein] (n-C12:1) + NADP+ in the cytosol. enoyl-[acyl-carrier-protein] reductase (NADPH) (n-C12:1) (EC 1.3.1.10), encoded by ECW_m1384.
- H+ + NADPH + trans-Oct-2-enoyl-[acyl-carrier protein] -> NADP+ + Octanoyl-ACP (n-C8:0ACP) in the cytosol. enoyl-[acyl-carrier-protein] reductase (NADPH) (n-C8:0) (EC 2.3.1.86), encoded by ECW_m1384.
- H+ + NADPH + trans-Hex-2-enoyl-[acyl-carrier protein] -> Hexanoyl-ACP (n-C6:0ACP) + NADP+ in the cytosol. enoyl-[acyl-carrier-protein] reductase (NADPH) (n-C6:0) (EC 2.3.1.86), encoded by ECW_m1384.
- But-2-enoyl-[acyl-carrier protein] + H+ + NADPH -> Butyryl-ACP (n-C4:0ACP) + NADP+ in the cytosol. enoyl-[acyl-carrier-protein] reductase (NADPH) (n-C4:0) (EC 2.3.1.86), encoded by ECW_m1384.
- 2 D-Alanine + ATP <-> ADP + D-Alanyl-D-alanine + H+ + Phosphate in the cytosol. D-alanine-D-alanine ligase (reversible) (EC 6.3.2.4), encoded by ECW_m0451 or ECW_m0091.
- D-Alanyl-D-alanine + ATP + UDP-N-acetylmuramoyl-L-alanyl-D-gamma-glutamyl-meso-2,6-diaminopimelate -> ADP + H+ + Phosphate + UDP-N-acetylmuramoyl-L-alanyl-D-glutamyl-meso-2,6-diaminopimeloyl-D-alanyl-D-alanine in the cytosol. UDP-N-acetylmuramoyl-L-alanyl-D-glutamyl-meso-2,6-diaminopimeloyl-D-alanyl-D-alanine synthetase (EC 6.3.2.10), encoded by ECW_m0085.
- Undecaprenyl phosphate + UDP-N-acetylmuramoyl-L-alanyl-D-glutamyl-meso-2,6-diaminopimeloyl-D-alanyl-D-alanine -> Undecaprenyl-diphospho-N-acetylmuramoyl-L-alanyl-D-glutamyl-meso-2,6-diaminopimeloyl-D-alanyl-D-alanine + UMP in the cytosol. phospho-N-acetylmuramoyl-pentapeptide-transferase (meso-2,6-diaminopimelate) (EC 2.7.8.13), encoded by ECW_m0086.
- UDP-N-acetyl-D-glucosamine + Undecaprenyl-diphospho-N-acetylmuramoyl-L-alanyl-D-glutamyl-meso-2,6-diaminopimeloyl-D-alanyl-D-alanine -> H+ + Undecaprenyl-diphospho-N-acetylmuramoyl-(N-acetylglucosamine)-L-ala-D-glu-meso-2,6-diaminopimeloyl-D-ala-D-ala + UDP in the cytosol. UDP-N-acetylglucosamine-N-acetylmuramyl-(pentapeptide)pyrophosphoryl-undecaprenol N-acetylglucosamine transferase (EC 2.4.1.227), encoded by ECW_m0089.
- Ethanolamine -> Acetaldehyde + Ammonium in the cytosol. Ethanolamine ammonia-lyase (EC 4.3.1.7), encoded by ECW_m2668 and ECW_m2669.
- ATP [cytosol] + CoA [cytosol] + Decanoate (n-C10:0) [periplasm] + H+ [periplasm] -> AMP [cytosol] + Decanoyl-CoA (n-C10:0CoA) [cytosol] + H+ [cytosol] + Diphosphate [cytosol]. fatty-acid-CoA ligase (decanoate transport via vectoral Co-A coupling), encoded by ECW_m1975 or ECW_m1870.
- Decanoyl-CoA (n-C10:0CoA) + H2O -> CoA + Decanoate (n-C10:0) + H+ in the cytosol. fatty-acid-CoA thioesterase (decanoate) (EC 3.1.2.2), encoded by ECW_m0524.
- ATP [cytosol] + CoA [cytosol] + Dodecanoate (n-C12:0) [periplasm] + H+ [periplasm] -> AMP [cytosol] + Dodecanoyl-CoA (n-C12:0CoA) [cytosol] + H+ [cytosol] + Diphosphate [cytosol]. fatty-acid-CoA ligase (dodecanoate transport via vectoral Co-A coupling), encoded by ECW_m1870 or ECW_m1975.
- Dodecanoyl-CoA (n-C12:0CoA) + H2O -> CoA + Dodecanoate (n-C12:0) + H+ in the cytosol. fatty-acid-CoA thioesterase (dodecanoate) (EC 3.1.2.2), encoded by ECW_m0524.
- ATP [cytosol] + CoA [cytosol] + H+ [periplasm] + tetradecanoate (n-C14:0) [periplasm] -> AMP [cytosol] + H+ [cytosol] + Diphosphate [cytosol] + Tetradecanoyl-CoA (n-C14:0CoA) [cytosol]. fatty-acid-CoA ligase (tetradecanoate transport via vectoral Co-A coupling), encoded by ECW_m1870 or ECW_m1975.
- H2O + Tetradecanoyl-CoA (n-C14:0CoA) -> CoA + H+ + tetradecanoate (n-C14:0) in the cytosol. fatty-acid-CoA thioesterase (tetradecanoate) (EC 3.1.2.2), encoded by ECW_m0524.
- ATP [cytosol] + CoA [cytosol] + H+ [periplasm] + tetradecenoate (n-C14:1) [periplasm] -> AMP [cytosol] + H+ [cytosol] + Diphosphate [cytosol] + Tetradecenoyl-CoA (n-C14:1CoA) [cytosol]. fatty-acid-CoA ligase (tetradecenoate transport via vectoral Co-A coupling), encoded by ECW_m1870 or ECW_m1975.
- H2O + Tetradecenoyl-CoA (n-C14:1CoA) -> CoA + H+ + tetradecenoate (n-C14:1) in the cytosol. fatty-acid-CoA thioesterase (tetradecenoate), encoded by ECW_m0524.
- ATP [cytosol] + CoA [cytosol] + H+ [periplasm] + Hexadecanoate (n-C16:0) [periplasm] -> AMP [cytosol] + H+ [cytosol] + Palmitoyl-CoA (n-C16:0CoA) [cytosol] + Diphosphate [cytosol]. fatty-acid-CoA ligase (hexadecanoate transport via vectoral Co-A coupling), encoded by ECW_m1870 or ECW_m1975.
- H2O + Palmitoyl-CoA (n-C16:0CoA) -> CoA + H+ + Hexadecanoate (n-C16:0) in the cytosol. fatty-acid-CoA thioesterase (hexadecanoate) (EC 3.1.2.2, 3.1.2.22), encoded by ECW_m0524.
- ATP [cytosol] + CoA [cytosol] + H+ [periplasm] + Hexadecenoate (n-C16:1) [periplasm] -> AMP [cytosol] + H+ [cytosol] + Hexadecenoyl-CoA (n-C16:1CoA) [cytosol] + Diphosphate [cytosol]. fatty-acid-CoA ligase (hexadecenoate transport via vectoral Co-A coupling), encoded by ECW_m1975 or ECW_m1870.
- H2O + Hexadecenoyl-CoA (n-C16:1CoA) -> CoA + H+ + Hexadecenoate (n-C16:1) in the cytosol. fatty-acid-CoA thioesterase (hexadecenoate), encoded by ECW_m0524.
- ATP [cytosol] + CoA [cytosol] + H+ [periplasm] + octadecanoate (n-C18:0) [periplasm] -> AMP [cytosol] + H+ [cytosol] + Diphosphate [cytosol] + Stearoyl-CoA (n-C18:0CoA) [cytosol]. fatty-acid-CoA ligase (octadecanoate transport via vectoral Co-A coupling), encoded by ECW_m1870 or ECW_m1975.
- H2O + Stearoyl-CoA (n-C18:0CoA) -> CoA + H+ + octadecanoate (n-C18:0) in the cytosol. fatty-acid-CoA thioesterase (octadecanoate) (EC 3.1.2.2), encoded by ECW_m0524.
- ATP [cytosol] + CoA [cytosol] + H+ [periplasm] + octadecenoate (n-C18:1) [periplasm] -> AMP [cytosol] + H+ [cytosol] + Octadecenoyl-CoA (n-C18:1CoA) [cytosol] + Diphosphate [cytosol]. fatty-acid-CoA ligase (octadecenoate transport via vectoral Co-A coupling), encoded by ECW_m1975 or ECW_m1870.
- H2O + Octadecenoyl-CoA (n-C18:1CoA) -> CoA + H+ + octadecenoate (n-C18:1) in the cytosol. fatty-acid-CoA thioesterase (octadecenoate), encoded by ECW_m0524.
- ATP [cytosol] + CoA [cytosol] + H+ [periplasm] + Hexanoate (n-C6:0) [periplasm] -> AMP [cytosol] + H+ [cytosol] + Hexanoyl-CoA (n-C6:0CoA) [cytosol] + Diphosphate [cytosol]. fatty-acid-CoA ligase (hexanoate transport via vectoral Co-A coupling), encoded by ECW_m1975 or ECW_m1870.
- H2O + Hexanoyl-CoA (n-C6:0CoA) -> CoA + H+ + Hexanoate (n-C6:0) in the cytosol. fatty-acid-CoA thioesterase (hexanoate), encoded by ECW_m0524.
- ATP [cytosol] + CoA [cytosol] + H+ [periplasm] + octanoate (n-C8:0) [periplasm] -> AMP [cytosol] + H+ [cytosol] + Octanoyl-CoA (n-C8:0CoA) [cytosol] + Diphosphate [cytosol]. fatty-acid-CoA ligase (octanoate transport via vectoral Co-A coupling), encoded by ECW_m1975 or ECW_m1870.
- H2O + Octanoyl-CoA (n-C8:0CoA) -> CoA + H+ + octanoate (n-C8:0) in the cytosol. fatty-acid-CoA thioesterase (octanoate), encoded by ECW_m0524.
- Acetyl-CoA + D-Glucosamine 1-phosphate -> N-Acetyl-D-glucosamine 1-phosphate + CoA + H+ in the cytosol. glucosamine-1-phosphate N-acetyltransferase (EC 2.3.1.157, 2.3.1.4), encoded by ECW_m4033.
- N-Acetyl-D-glucosamine 1-phosphate + H+ + UTP -> Diphosphate + UDP-N-acetyl-D-glucosamine in the cytosol. UDP-N-acetylglucosamine diphosphorylase (EC 2.7.7.23), encoded by ECW_m4033.
- UDP-N-acetyl-D-glucosamine + Undecaprenyl phosphate -> UMP + Undecaprenyl diphospho N-acetyl-glucosamine in the cytosol. UDP-N-acetylglucosamine:undecaprenylphosphate N-acetylglucosamine -1-phosphate transferase, encoded by ECW_m4082.
- UDP-N-acetyl-D-mannosaminouronate + Undecaprenyl diphospho N-acetyl-glucosamine -> H+ + UDP + Undecaprenyl-diphospho-N-acetylglucosamine-N-acetylmannosaminuronate in the cytosol. UDP-N-acetyl-D-mannosaminuronic acid transferase (EC 2.4.1.180), encoded by ECW_m4093.
- dTDP-4-acetamido-4,6-dideoxy-D-galactose + Undecaprenyl-diphospho-N-acetylglucosamine-N-acetylmannosaminuronate -> dTDP + H+ + Undecaprenyl-diphospho N-acetylglucosamine-N-acetylmannosaminuronate-N-acetamido-4,6-dideoxy-D-galactose in the cytosol. dTDP-N-4-acetamido-4,6-dideoxy-D-galactose transferase (EC 2.4.1.325), encoded by ECW_m4091.
- UDP-N-acetyl-D-glucosamine <-> UDP-N-acetyl-D-mannosamine in the cytosol. UDP-N-acetylglucosamine 2-epimerase (EC 5.1.3.14), encoded by ECW_m4084.
- H2O + 2 NAD+ + UDP-N-acetyl-D-mannosamine -> 3 H+ + 2 NADH + UDP-N-acetyl-D-mannosaminouronate in the cytosol. UDP-N-acetyl-D-mannosamine oxidoreductase (EC 1.1.1.336), encoded by ECW_m4085.
- Phosphoenolpyruvate + UDP-N-acetyl-D-glucosamine -> Phosphate + UDP-N-acetyl-3-O-(1-carboxyvinyl)-D-glucosamine in the cytosol. UDP-N-acetylglucosamine 1-carboxyvinyltransferase (EC 2.5.1.7), encoded by ECW_m3461.
- H+ + NADPH + UDP-N-acetyl-3-O-(1-carboxyvinyl)-D-glucosamine -> NADP+ + UDP-N-acetylmuramate in the cytosol. UDP-N-acetylenolpyruvoylglucosamine reductase (EC 1.3.1.98), encoded by ECW_m4330.
- L-Alanine + ATP + UDP-N-acetylmuramate -> ADP + H+ + Phosphate + UDP-N-acetylmuramoyl-L-alanine in the cytosol. UDP-N-acetylmuramoyl-L-alanine synthetase (EC 6.3.2.8), encoded by ECW_m0090.
- ATP + D-Glutamate + UDP-N-acetylmuramoyl-L-alanine -> ADP + H+ + Phosphate + UDP-N-acetylmuramoyl-L-alanyl-D-glutamate in the cytosol. UDP-N-acetylmuramoyl-L-alanyl-D-glutamate synthetase (EC 6.3.2.9), encoded by ECW_m0087.
- meso-2,6-Diaminoheptanedioate + ATP + UDP-N-acetylmuramoyl-L-alanyl-D-glutamate -> ADP + H+ + Phosphate + UDP-N-acetylmuramoyl-L-alanyl-D-gamma-glutamyl-meso-2,6-diaminopimelate in the cytosol. UDP-N-acetylmuramoyl-L-alanyl-D-glutamyl-meso-2,6-diaminopimelate synthetase (EC 6.3.2.13), encoded by ECW_m0084.
- dTTP + D-Glucose 1-phosphate + H+ -> dTDPglucose + Diphosphate in the cytosol. glucose-1-phosphate thymidylyltransferase (EC 2.7.7.24), encoded by ECW_m4087.
- dTDPglucose -> dTDP-4-dehydro-6-deoxy-D-glucose + H2O in the cytosol. dTDPglucose 4,6-dehydratase (EC 4.2.1.46), encoded by ECW_m4086.
- dTDP-4-dehydro-6-deoxy-D-glucose + L-Glutamate -> 2-Oxoglutarate + dTDP-4-amino-4,6-dideoxy-D-galactose in the cytosol. dTDP-4-amino-4,6-dideoxy-D-glucose transaminase (EC 2.6.1.59), encoded by ECW_m4089.
- Acetyl-CoA + dTDP-4-amino-4,6-dideoxy-D-galactose -> CoA + dTDP-4-acetamido-4,6-dideoxy-D-galactose + H+ in the cytosol. dTDP-4-amino-4,6-dideoxy-D-glucose acetyltransferase (EC 2.3.1.210), encoded by ECW_m4088.
- D-Glucose 1-phosphate + H+ + UTP -> Diphosphate + UDPglucose in the cytosol. UTP-glucose-1-phosphate uridylyltransferase (irreversible) (EC 2.7.7.64, 2.7.7.9), encoded by ECW_m1328.
- H2O + 2 NAD+ + UDPglucose -> 3 H+ + 2 NADH + UDP-D-glucuronate in the cytosol. UDPglucose 6-dehydrogenase (EC 1.1.1.22), encoded by ECW_m2188.
- D-Fructose 6-phosphate + L-Glutamine -> D-Glucosamine 6-phosphate + L-Glutamate in the cytosol. glutamine-fructose-6-phosphate transaminase (EC 2.6.1.16), encoded by ECW_m4032.
- D-Glucosamine 1-phosphate <-> D-Glucosamine 6-phosphate in the cytosol. phosphoglucosamine mutase (EC 5.4.2.10), encoded by ECW_m3448.
- D-Glutamate <-> L-Glutamate in the cytosol. glutamate racemase (EC 5.1.1.3), encoded by ECW_m4325.
- H2O + 1D-myo-Inositol 1-phosphate -> myo-Inositol + Phosphate in the cytosol. myo-inositol 1-phosphatase (EC 3.1.3.25), encoded by ECW_m2759.
- H2O + Undecaprenyl diphosphate -> H+ + Phosphate + Undecaprenyl phosphate in the cytosol. undecaprenyl-diphosphatase, encoded by ECW_m0899 or ECW_m1372 or ECW_m3324.
- Undecaprenyl phosphate + uridine 5''-diphospho-{beta}-4-deoxy-4-amino-L-arabinose -> undecaprenyl phosphate-4-amino-4-deoxy-L-arabinose + UDP in the cytosol. Undecaprenyl phosphate 4-amino-4-deoxy L-arabinose synthase, encoded by ECW_m0439.
- H2O + Undecaprenyl diphosphate -> H+ + Phosphate + Undecaprenyl phosphate in the periplasm. undecaprenyl-diphosphatase (periplasm), encoded by ECW_m1372 or ECW_m3324 or ECW_m0899.
- GDP-4-dehydro-6-deoxy-D-mannose -> GDP-4-oxo-L-fucose in the cytosol. GDP-4-dehydro-6-deoxy-D-mannose epimerase (EC 5), encoded by ECW_m2209.
- GDP-4-oxo-L-fucose + H+ + NADPH -> GDP-L-fucose + NADP+ in the cytosol. GDP-4-oxo-L-fucose reductase (EC 1.1.1.271), encoded by ECW_m2209.
- GDP-D-mannose + H2O -> GDP + H+ + D-Mannose in the cytosol. GDP-mannose mannosyl hydrolase, encoded by ECW_m2208.
- GDP-D-mannose + H2O -> GMP + 2 H+ + D-Mannose 1-phosphate in the cytosol. GDP-mannose phyrophosphatase (EC 3.6.1.-, 3.6.1.21), encoded by ECW_m2686.
- GDP + H+ + D-Mannose 1-phosphate -> GDP-D-mannose + Phosphate in the cytosol. mannose-1-phosphate guanylyltransferase (GDP) (EC 2.7.7.22), encoded by ECW_m2206.
- GDP-D-mannose -> GDP-4-dehydro-6-deoxy-D-mannose + H2O in the cytosol. GDP-D-mannose dehydratase (EC 4.2.1.47), encoded by ECW_m2210.

Genes: ECW_m1064, ECW_m0176, ECW_m1201, ECW_m2512, ECW_m1203, ECW_m3079, ECW_m1202, ECW_m4091, ECW_m4082, ECW_m4093, ECW_m0451, ECW_m0091, ECW_m1384, ECW_m2668, ECW_m2669, ECW_m0473, ECW_m0524, ECW_m1975, ECW_m1870, ECW_m4033, ECW_m4087, ECW_m1328, ECW_m2209, ECW_m2208, ECW_m2686, ECW_m4032, ECW_m4325, ECW_m2210, ECW_m2206, ECW_m2759, ECW_m0086, ECW_m3448, ECW_m4088, ECW_m4089, ECW_m4086, ECW_m0084, ECW_m4085, ECW_m4084, ECW_m3461, ECW_m0089, ECW_m0087, ECW_m0090, ECW_m4330, ECW_m0899, ECW_m1372, ECW_m3324, ECW_m2188, ECW_m0085, ECW_m0439